Transport, periplasmatic in Haemophilus influenzae R2846 (part 1 of 2)
Subsystem of AGORA2 Haemophilus influenzae R2846, a genome-scale metabolic model of Haemophilus influenzae R2846, version 2.01. It holds 287 reactions.
Reactions are grouped by the subsystem they have in other AGORA2 strains.

1. meso-2,6-Diaminoheptanedioate diffusion extracellular to periplasm (26DAP_Mtex)
   meso-2,6-Diaminoheptanedioate [extracellular] <=> meso-2,6-Diaminoheptanedioate [periplasm]

2. M-diaminopimelic acid ABC transport, periplasmatic (DAPabcpp)
   meso-2,6-Diaminoheptanedioate [periplasm] + ATP [cytoplasm] + H2O [cytoplasm] => meso-2,6-Diaminoheptanedioate [cytoplasm] + ADP [cytoplasm] + H+ [cytoplasm] + phosphate [cytoplasm]

3. 2-Demethylmenaquinone 8 diffusion extracellular to periplasm (2DMMQ8tex)
   2-Demethylmenaquinone 8 [extracellular] <=> 2-Demethylmenaquinone 8 [periplasm]

4. 2-Demethylmenaquinone 8 uptake via ABC transporter, periplasmatic (2DMMQ8abcpp)
   2-Demethylmenaquinone 8 [periplasm] + ATP [cytoplasm] + H2O [cytoplasm] => 2-Demethylmenaquinone 8 [cytoplasm] + ADP [cytoplasm] + H+ [cytoplasm] + phosphate [cytoplasm]

5. L-dopa diffusion extracellular to periplasm (34DHPHEtex)
   L-dopa [extracellular] <=> L-dopa [periplasm]

6. L-Dopa transport in via proton symport, periplasmatic (34DHPHEt2pp)
   L-dopa [periplasm] + H+ [periplasm] => L-dopa [cytoplasm] + H+ [cytoplasm]

7. L-Dopa/Dopamine antiport, periplasmatic (DOPA34DHPHEtpp)
   L-dopa [periplasm] + Dopamine [cytoplasm] <=> L-dopa [cytoplasm] + Dopamine [periplasm]

8. Dopamine diffusion extracellular to periplasm (DOPAtex)
   Dopamine [extracellular] <=> Dopamine [periplasm]

9. 4-Aminobenzoate diffusion extracellular to periplasm (4ABZtex)
   4-Aminobenzoate [extracellular] <=> 4-Aminobenzoate [periplasm]

10. 4-aminobenzoic acid transport via proton symport, periplasmatic (4ABZt2pp)
   4-Aminobenzoate [periplasm] + H+ [periplasm] => 4-Aminobenzoate [cytoplasm] + H+ [cytoplasm]

11. 4-hydroxybenzoate diffusion extracellular to periplasm (4HBZtex)
   4-hydroxybenzoate [extracellular] <=> 4-hydroxybenzoate [periplasm]

12. 4-Hydroxybenzoate transport via proton symport, periplasmatic (4HBZt2pp)
   4-hydroxybenzoate [periplasm] + H+ [periplasm] <=> 4-hydroxybenzoate [cytoplasm] + H+ [cytoplasm]

13. 5-Fluorouracil diffusion extracellular to periplasm (5FURAtex)
   5-Fluorouracil [extracellular] <=> 5-Fluorouracil [periplasm]

14. 5-Fluorouracil transport via Faciliated Diffusion, periplasmatic (5FURAtpp)
   5-Fluorouracil [periplasm] <=> 5-Fluorouracil [cytoplasm]

15. 5-hydroxy-L-tryptophan diffusion extracellular to periplasm (5HTRPtex)
   5-hydroxy-L-tryptophan [extracellular] <=> 5-hydroxy-L-tryptophan [periplasm]

16. L-Dopa transport in via proton symport, periplasmatic (5HTRPt2pp)
   5-hydroxy-L-tryptophan [periplasm] + H+ [periplasm] => 5-hydroxy-L-tryptophan [cytoplasm] + H+ [cytoplasm]

17. 7-Aminoclonazepam diffusion extracellular to periplasm (7A_CZPtex)
   7-Aminoclonazepam [extracellular] <=> 7-Aminoclonazepam [periplasm]

18. 7-Aminoclonazepam transport, reversible, hypothetical reaction, periplasmatic (t7ACZPpp)
   7-Aminoclonazepam [periplasm] <=> 7-Aminoclonazepam [cytoplasm]

19. N-acetyl-D-glucosamine diffusion extracellular to periplasm (ACGAMtex)
   N-acetyl-D-glucosamine [extracellular] <=> N-acetyl-D-glucosamine [periplasm]

20. N-Acetyl-D-glucosamine transport via PEP:Pyr PTS, periplasmatic (ACGAptspp)
   N-acetyl-D-glucosamine [periplasm] + Phosphoenolpyruvate [cytoplasm] => N-acetyl-D-glucosamine 6-phosphate(2-) [cytoplasm] + Pyruvate [cytoplasm]

21. Transport of Pyruvate Reversible via Proton Symport, periplasmatic (PYRt2rpp)
   H+ [periplasm] + Pyruvate [periplasm] <=> H+ [cytoplasm] + Pyruvate [cytoplasm]

22. N-acetylneuraminate diffusion extracellular to periplasm (ACNAMtex)
   N-acetylneuraminate [extracellular] <=> N-acetylneuraminate [periplasm]

23. N-acetylneuraminic acid uptake via ABC transporter, periplasmatic (ACNAMabcpp)
   N-acetylneuraminate [periplasm] + ATP [cytoplasm] + H2O [cytoplasm] => N-acetylneuraminate [cytoplasm] + ADP [cytoplasm] + H+ [cytoplasm] + phosphate [cytoplasm]

24. acetate diffusion extracellular to periplasm (ACtex)
   Acetate [extracellular] <=> Acetate [periplasm]

25. acetate transporter, periplasmatic (ACtrpp)
   Acetate [periplasm] <=> Acetate [cytoplasm]

26. Adenine diffusion extracellular to periplasm (ADEtex)
   Adenine [extracellular] <=> Adenine [periplasm]

27. Adenosylcobalamin diffusion extracellular to periplasm (ADOCBLtex)
   Adenosylcobalamin [extracellular] <=> Adenosylcobalamin [periplasm]

28. Adenosylcobalamin transport via ABC system, periplasmatic (ADOCBLabcpp)
   Adenosylcobalamin [periplasm] + ATP [cytoplasm] + H2O [cytoplasm] => Adenosylcobalamin [cytoplasm] + ADP [cytoplasm] + H+ [cytoplasm] + phosphate [cytoplasm]

29. L-alanyl-L-aspartate diffusion extracellular to periplasm (ALAASPtex)
   L-alanyl-L-aspartate [extracellular] <=> L-alanyl-L-aspartate [periplasm]

30. L-alanyl-L-aspartate transport via ABC system, periplasmatic (ALAASPabcpp)
   L-alanyl-L-aspartate [periplasm] + ATP [cytoplasm] + H2O [cytoplasm] => ADP [cytoplasm] + L-alanyl-L-aspartate [cytoplasm] + H+ [cytoplasm] + phosphate [cytoplasm]

31. L-alanyl-L-glutamine diffusion extracellular to periplasm (ALAGLNtex)
   L-alanyl-L-glutamine [extracellular] <=> L-alanyl-L-glutamine [periplasm]

32. L-alanyl-L-glutamine transport via ABC system, periplasmatic (ALAGLNabcpp)
   L-alanyl-L-glutamine [periplasm] + ATP [cytoplasm] + H2O [cytoplasm] => ADP [cytoplasm] + L-alanyl-L-glutamine [cytoplasm] + H+ [cytoplasm] + phosphate [cytoplasm]

33. L-alanyl-L-glutamate diffusion extracellular to periplasm (ALAGLUtex)
   L-alanyl-L-glutamate [extracellular] <=> L-alanyl-L-glutamate [periplasm]

34. L-alanyl-L-glutamate transport via ABC system, periplasmatic (ALAGLUabcpp)
   L-alanyl-L-glutamate [periplasm] + ATP [cytoplasm] + H2O [cytoplasm] => ADP [cytoplasm] + L-alanyl-L-glutamate [cytoplasm] + H+ [cytoplasm] + phosphate [cytoplasm]

35. L-alanylglycine diffusion extracellular to periplasm (ALAGLYtex)
   L-alanylglycine [extracellular] <=> L-alanylglycine [periplasm]

36. L-alanylglycine transport via ABC system, periplasmatic (ALAGLYabcpp)
   L-alanylglycine [periplasm] + ATP [cytoplasm] + H2O [cytoplasm] => ADP [cytoplasm] + L-alanylglycine [cytoplasm] + H+ [cytoplasm] + phosphate [cytoplasm]

37. L-alanyl-L-histidine diffusion extracellular to periplasm (ALAHIStex)
   L-alanyl-L-histidine [extracellular] <=> L-alanyl-L-histidine [periplasm]

38. L-alanyl-L-histidine transport via ABC system, periplasmatic (ALAHISabcpp)
   L-alanyl-L-histidine [periplasm] + ATP [cytoplasm] + H2O [cytoplasm] => ADP [cytoplasm] + L-alanyl-L-histidine [cytoplasm] + H+ [cytoplasm] + phosphate [cytoplasm]

39. L-alanyl-L-leucine diffusion extracellular to periplasm (ALALEUtex)
   L-alanyl-L-leucine [extracellular] <=> L-alanyl-L-leucine [periplasm]

40. L-alanyl-L-leucine transport via ABC system, periplasmatic (ALALEUabcpp)
   L-alanyl-L-leucine [periplasm] + ATP [cytoplasm] + H2O [cytoplasm] => ADP [cytoplasm] + L-alanyl-L-leucine [cytoplasm] + H+ [cytoplasm] + phosphate [cytoplasm]

41. L-alanyl-L-threonine diffusion extracellular to periplasm (ALATHRtex)
   L-alanyl-L-threonine [extracellular] <=> L-alanyl-L-threonine [periplasm]

42. L-alanyl-L-threonine transport via ABC system, periplasmatic (ALATHRabcpp)
   L-alanyl-L-threonine [periplasm] + ATP [cytoplasm] + H2O [cytoplasm] => ADP [cytoplasm] + L-alanyl-L-threonine [cytoplasm] + H+ [cytoplasm] + phosphate [cytoplasm]

43. L-alanine diffusion extracellular to periplasm (ALA_Ltex)
   L-alanine [extracellular] <=> L-alanine [periplasm]

44. L-Alanine Reversible Transport via Proton Symport, periplasmatic (ALAt2rpp)
   L-alanine [periplasm] + H+ [periplasm] <=> L-alanine [cytoplasm] + H+ [cytoplasm]

45. 7-Amino Nitrozepam diffusion extracellular to periplasm (ANZPtex)
   7-Amino Nitrozepam [extracellular] <=> 7-Amino Nitrozepam [periplasm]

46. 7-Amino Nitrozepam transport, reversible, hypothetical reaction, periplasmatic (tANZPpp)
   7-Amino Nitrozepam [periplasm] <=> 7-Amino Nitrozepam [cytoplasm]

47. Arbutin diffusion extracellular to periplasm (ARBTtex)
   Arbutin [extracellular] <=> Arbutin [periplasm]

48. arbutin transport via PEP:Pyr PTS, periplasmatic (ARBTptspp)
   Arbutin [periplasm] + Phosphoenolpyruvate [cytoplasm] => Arbutin 6-phosphate [cytoplasm] + Pyruvate [cytoplasm]

49. L-arginine diffusion extracellular to periplasm (ARG_Ltex)
   L-arginine [extracellular] <=> L-arginine [periplasm]

50. L-arginine transport via ABC system, periplasmatic (ARGabcpp), EC 3.6.3.21
   L-arginine [periplasm] + ATP [cytoplasm] + H2O [cytoplasm] => ADP [cytoplasm] + L-arginine [cytoplasm] + H+ [cytoplasm] + phosphate [cytoplasm]

51. Y+Lat2 Utilized Transport, periplasmatic (r1667pp)
   L-arginine [periplasm] + Ornithine [cytoplasm] <=> L-arginine [cytoplasm] + Ornithine [periplasm]

52. Ornithine diffusion extracellular to periplasm (ORNtex)
   Ornithine [extracellular] <=> Ornithine [periplasm]

53. L-asparagine diffusion extracellular to periplasm (ASN_Ltex)
   L-asparagine [extracellular] <=> L-asparagine [periplasm]

54. L-asparagine reversible transport via proton symport, periplasmatic (ASNt2rpp)
   L-asparagine [periplasm] + H+ [periplasm] <=> L-asparagine [cytoplasm] + H+ [cytoplasm]

55. L-aspartate diffusion extracellular to periplasm (ASP_Ltex)
   L-aspartate [extracellular] <=> L-aspartate [periplasm]

56. L-aspartate reversible transport via proton symport, periplasmatic (ASPt2rpp)
   L-aspartate [periplasm] + H+ [periplasm] <=> L-aspartate [cytoplasm] + H+ [cytoplasm]

57. calcium(2+) diffusion extracellular to periplasm (CA2tex), EC 3.6.3.8
   calcium(2+) [extracellular] <=> calcium(2+) [periplasm]

58. Calcium transport via proton antiport, irreversible, periplasmatic (CAt4ipp)
   calcium(2+) [periplasm] + H+ [cytoplasm] => calcium(2+) [cytoplasm] + H+ [periplasm]

59. Cadmium diffusion extracellular to periplasm (CD2tex)
   Cadmium [extracellular] <=> Cadmium [periplasm]

60. cadmium transport out via antiport, reversible, periplasmatic (CD2t6rpp)
   Cadmium [cytoplasm] + H+ [periplasm] + potassium [periplasm] <=> Cadmium [periplasm] + H+ [cytoplasm] + potassium [cytoplasm]

61. potassium transport via uniport reversible (facilitated diffusion), periplasmatic (Kt1rpp)
   potassium [periplasm] <=> potassium [cytoplasm]

62. potassium proton antiporter irreversible, periplasmatic (Kt3pp)
   H+ [periplasm] + potassium [cytoplasm] => H+ [cytoplasm] + potassium [periplasm]

63. potassium diffusion extracellular to periplasm (Ktex)
   potassium [extracellular] <=> potassium [periplasm]

64. ZN2t4, periplasmatic (ZN2t4pp)
   H+ [periplasm] + potassium [periplasm] + Zinc [cytoplasm] <=> H+ [cytoplasm] + potassium [cytoplasm] + Zinc [periplasm]

65. Zinc diffusion extracellular to periplasm (ZN2tex)
   Zinc [extracellular] <=> Zinc [periplasm]

66. zinc transport via ABC system, periplasmatic (ZNabcpp), EC 3.6.3.5
   ATP [cytoplasm] + H2O [cytoplasm] + Zinc [periplasm] => ADP [cytoplasm] + H+ [cytoplasm] + phosphate [cytoplasm] + Zinc [cytoplasm]

67. L-cysteinylglycine diffusion extracellular to periplasm (CGLYtex)
   L-cysteinylglycine [extracellular] <=> L-cysteinylglycine [periplasm]

68. L-cysteinylglycine transport via ABC system, periplasmatic (CGLYabcpp)
   ATP [cytoplasm] + L-cysteinylglycine [periplasm] + H2O [cytoplasm] => ADP [cytoplasm] + L-cysteinylglycine [cytoplasm] + H+ [cytoplasm] + phosphate [cytoplasm]

69. Chloramphenicol diffusion extracellular to periplasm (CHLPHNCLtex)
   Chloramphenicol [extracellular] <=> Chloramphenicol [periplasm]

70. Chloramphenicol transport, reversible, hypothetical reaction, periplasmatic (tCAPpp)
   Chloramphenicol [periplasm] <=> Chloramphenicol [cytoplasm]

71. Choline diffusion extracellular to periplasm (CHOLtex)
   Choline [extracellular] <=> Choline [periplasm]

72. choline transport via proton symport, reversible, periplasmatic (CHLt2rpp)
   Choline [periplasm] + H+ [periplasm] <=> Choline [cytoplasm] + H+ [cytoplasm]

73. Chloride diffusion extracellular to periplasm (CLtex)
   Chloride [extracellular] <=> Chloride [periplasm]

74. Major Facilitator(MFS) TCDB:2.A.1.14.6, periplasmatic (r2137pp)
   Chloride [periplasm] <=> Chloride [cytoplasm]

75. carbon dioxide diffusion extracellular to periplasm (CO2tex)
   CO2 [extracellular] <=> CO2 [periplasm]

76. CO2 Transporter via Diffusion, periplasmatic (CO2tpp)
   CO2 [periplasm] <=> CO2 [cytoplasm]

77. Co2+ diffusion extracellular to periplasm (COBALT2tex)
   Co2+ [extracellular] <=> Co2+ [periplasm]

78. cobalt transport in/out via permease (no H+), periplasmatic (COBALTt5pp)
   Co2+ [cytoplasm] <=> Co2+ [periplasm]

79. Cu2+ diffusion extracellular to periplasm (CU2tex)
   Cu2+ [extracellular] <=> Cu2+ [periplasm]

80. Copper transport via ABC system, periplasmatic (Cuabcpp)
   ATP [cytoplasm] + Cu2+ [periplasm] + H2O [cytoplasm] => ADP [cytoplasm] + Cu2+ [cytoplasm] + H+ [cytoplasm] + phosphate [cytoplasm]

81. L-cysteine diffusion extracellular to periplasm (CYS_Ltex)
   L-cysteine [extracellular] <=> L-cysteine [periplasm]

82. Clonazepam diffusion extracellular to periplasm (CZPtex)
   Clonazepam [extracellular] <=> Clonazepam [periplasm]

83. Clonazepam transport, reversible, hypothetical reaction, periplasmatic (tCZPpp)
   Clonazepam [periplasm] <=> Clonazepam [cytoplasm]

84. Gemcitabine diffusion extracellular to periplasm (DFDCYTDtex)
   Gemcitabine [extracellular] <=> Gemcitabine [periplasm]

85. Cytidine Deaminase (Gemcitabine), periplasmatic (DFDCYTDDepp)
   Gemcitabine + H2O + H+ => 2,2-Difluorodeoxyuridine + Ammonium  (periplasm)

86. 2,2-Difluorodeoxyuridine diffusion extracellular to periplasm (DFDURItex)
   2,2-Difluorodeoxyuridine [extracellular] <=> 2,2-Difluorodeoxyuridine [periplasm]

87. Dimethyl sulfoxide diffusion extracellular to periplasm (DMSOtex)
   Dimethyl sulfoxide [extracellular] <=> Dimethyl sulfoxide [periplasm]

88. Dimethyl sulfide diffusion extracellular to periplasm (DMStex)
   Dimethyl sulfide [extracellular] <=> Dimethyl sulfide [periplasm]

89. Dopamine transport out via proton symport, periplasmatic (DOPAt2pp)
   Dopamine [cytoplasm] + H+ [cytoplasm] => Dopamine [periplasm] + H+ [periplasm]

90. 2-deoxy-D-ribose diffusion extracellular to periplasm (DRIBtex)
   2-deoxy-D-ribose [extracellular] <=> 2-deoxy-D-ribose [periplasm]

91. Deoxyribose transport via ABC system, periplasmatic (DRIBabcpp)
   ATP [cytoplasm] + 2-deoxy-D-ribose [periplasm] + H2O [cytoplasm] => ADP [cytoplasm] + 2-deoxy-D-ribose [cytoplasm] + H+ [cytoplasm] + phosphate [cytoplasm]

92. 5-Fluorocytosine diffusion extracellular to periplasm (FCSNtex)
   5-Fluorocytosine [extracellular] <=> 5-Fluorocytosine [periplasm]

93. 5-fluorocytosine transport via Faciliated Diffusion, periplasmatic (FCSNtpp)
   5-Fluorocytosine [periplasm] <=> 5-Fluorocytosine [cytoplasm]

94. Fe3+ diffusion extracellular to periplasm (FE3tex)
   Fe3+ [extracellular] <=> Fe3+ [periplasm]

95. iron (III) transport via ABC system, periplasmatic (FE3abcpp), EC 3.6.3.30
   ATP [cytoplasm] + Fe3+ [periplasm] + H2O [cytoplasm] => ADP [cytoplasm] + Fe3+ [cytoplasm] + H+ [cytoplasm] + phosphate [cytoplasm]

96. Ferrichrome diffusion extracellular to periplasm (FECRMtex)
   Ferrichrome [extracellular] <=> Ferrichrome [periplasm]

97. Ferrichrome transport via ABC module, periplasmatic (FECRMabcpp), EC 3.6.3.34
   ATP [cytoplasm] + Ferrichrome [periplasm] + H2O [cytoplasm] => ADP [cytoplasm] + Ferrichrome [cytoplasm] + H+ [cytoplasm] + phosphate [cytoplasm]

98. Formate diffusion extracellular to periplasm (FORtex)
   Formate [extracellular] <=> Formate [periplasm]

99. formate transport via diffusion, periplasmatic (FORtpp)
   Formate [periplasm] <=> Formate [cytoplasm]

100. D-Fructose diffusion extracellular to periplasm (FRUtex)
   D-Fructose [extracellular] <=> D-Fructose [periplasm]

101. D-fructose transport via PEP:Pyr PTS, periplasmatic (FRUptspp)
   D-Fructose [periplasm] + Phosphoenolpyruvate [cytoplasm] => D-Fructose 1-phosphate [cytoplasm] + Pyruvate [cytoplasm]

102. Fumarate diffusion extracellular to periplasm (FUMtex)
   Fumarate [extracellular] <=> Fumarate [periplasm]

103. fumarate irreversible transport via symport, periplasmatic (FUMt2pp)
   Fumarate [periplasm] + H+ [periplasm] => Fumarate [cytoplasm] + H+ [cytoplasm]

104. galactitol diffusion extracellular to periplasm (GALTtex)
   galactitol [extracellular] <=> galactitol [periplasm]

105. Galactitol transport via PEP:Pyr PTS, periplasmatic (GALTptspp)
   galactitol [periplasm] + Phosphoenolpyruvate [cytoplasm] => Galactitol 1-phosphate [cytoplasm] + Pyruvate [cytoplasm]

106. D-Galactose diffusion extracellular to periplasm (GALtex)
   D-Galactose [extracellular] <=> D-Galactose [periplasm]

107. D-galactose transport via ABC system, periplasmatic (GALabcpp), EC 3.6.3.17
   ATP [cytoplasm] + D-Galactose [periplasm] + H2O [cytoplasm] => ADP [cytoplasm] + D-Galactose [cytoplasm] + H+ [cytoplasm] + phosphate [cytoplasm]

108. D-Glucosamine diffusion extracellular to periplasm (GAMtex)
   D-Glucosamine [extracellular] <=> D-Glucosamine [periplasm]

109. D-glucosamine transport via PEP:Pyr PTS, periplasmatic (GAMptspp)
   D-Glucosamine [periplasm] + Phosphoenolpyruvate [cytoplasm] => D-Glucosamine 6-phosphate [cytoplasm] + Pyruvate [cytoplasm]

110. glycolaldehyde diffusion extracellular to periplasm (GCALDtex)
   glycolaldehyde [extracellular] <=> glycolaldehyde [periplasm]

111. Glycoaldehydye reversible transport, periplasmatic (GCALDtpp)
   glycolaldehyde [periplasm] <=> glycolaldehyde [cytoplasm]

112. D-glucose diffusion extracellular to periplasm (GLC_Dtex)
   D-glucose [extracellular] <=> D-glucose [periplasm]

113. D-glucose transport via ABC system, periplasmatic (GLCabcpp), EC 3.6.3.17
   ATP [cytoplasm] + D-glucose [periplasm] + H2O [cytoplasm] => ADP [cytoplasm] + D-glucose [cytoplasm] + H+ [cytoplasm] + phosphate [cytoplasm]

114. D-glucose transport via PEP:Pyr PTS, periplasmatic (GLCptspp)
   D-glucose [periplasm] + Phosphoenolpyruvate [cytoplasm] => D-Glucose 6-phosphate [cytoplasm] + Pyruvate [cytoplasm]

115. L-glutamine diffusion extracellular to periplasm (GLN_Ltex)
   L-glutamine [extracellular] <=> L-glutamine [periplasm]

116. L-glutamine reversible transport via proton symport, periplasmatic (GLNt2rpp)
   L-glutamine [periplasm] + H+ [periplasm] <=> L-glutamine [cytoplasm] + H+ [cytoplasm]

117. L-glutamate diffusion extracellular to periplasm (GLU_Ltex)
   L-glutamate [extracellular] <=> L-glutamate [periplasm]

118. L-glutamate transport via proton symport, reversible, periplasmatic (GLUt2rpp)
   L-glutamate [periplasm] + H+ [periplasm] <=> L-glutamate [cytoplasm] + H+ [cytoplasm]

119. Major Facilitator (Mfs) Tcdb:2.A.18.6.3, periplasmatic (r1144pp)
   L-glutamate [periplasm] + Sodium [periplasm] => L-glutamate [cytoplasm] + Sodium [cytoplasm]

120. Glycyl-L-asparagine diffusion extracellular to periplasm (GLYASNtex)
   Glycyl-L-asparagine [extracellular] <=> Glycyl-L-asparagine [periplasm]

121. Glycyl-L-asparagine transport via ABC system, periplasmatic (GLYASNabcpp)
   ATP [cytoplasm] + Glycyl-L-asparagine [periplasm] + H2O [cytoplasm] => ADP [cytoplasm] + Glycyl-L-asparagine [cytoplasm] + H+ [cytoplasm] + phosphate [cytoplasm]

122. Glycyl-L-aspartate diffusion extracellular to periplasm (GLYASPtex)
   Glycyl-L-aspartate [extracellular] <=> Glycyl-L-aspartate [periplasm]

123. Glycyl-L-aspartate transport via ABC system, periplasmatic (GLYASPabcpp)
   ATP [cytoplasm] + Glycyl-L-aspartate [periplasm] + H2O [cytoplasm] => ADP [cytoplasm] + Glycyl-L-aspartate [cytoplasm] + H+ [cytoplasm] + phosphate [cytoplasm]

124. Glycerol 3-phosphate diffusion extracellular to periplasm (GLYC3Ptex)
   Glycerol 3-phosphate [extracellular] <=> Glycerol 3-phosphate [periplasm]

125. glycerol-3-phosphate transport in via proton symport, periplasmatic (GLYC3Ptpp)
   Glycerol 3-phosphate [periplasm] + H+ [periplasm] <=> Glycerol 3-phosphate [cytoplasm] + H+ [cytoplasm]

126. Gly-Cys diffusion extracellular to periplasm (GLYCYStex)
   Gly-Cys [extracellular] <=> Gly-Cys [periplasm]

127. Gly-Cys ABC transporter, periplasmatic (GLYCYSabcpp)
   ATP [cytoplasm] + Gly-Cys [periplasm] + H2O [cytoplasm] => ADP [cytoplasm] + Gly-Cys [cytoplasm] + H+ [cytoplasm] + phosphate [cytoplasm]

128. Glycerol diffusion extracellular to periplasm (GLYCtex)
   Glycerol [extracellular] <=> Glycerol [periplasm]

129. Glycerol Transport via Channel, periplasmatic (GLYCtpp)
   Glycerol [cytoplasm] <=> Glycerol [periplasm]

130. Glycyl-L-glutamine diffusion extracellular to periplasm (GLYGLNtex)
   Glycyl-L-glutamine [extracellular] <=> Glycyl-L-glutamine [periplasm]

131. Glycyl-L-glutamine transport via ABC system, periplasmatic (GLYGLNabcpp)
   ATP [cytoplasm] + Glycyl-L-glutamine [periplasm] + H2O [cytoplasm] => ADP [cytoplasm] + Glycyl-L-glutamine [cytoplasm] + H+ [cytoplasm] + phosphate [cytoplasm]

132. Glycyl-L-glutamate diffusion extracellular to periplasm (GLYGLUtex)
   Glycyl-L-glutamate [extracellular] <=> Glycyl-L-glutamate [periplasm]

133. Glycyl-L-glutamate transport via ABC system, periplasmatic (GLYGLUabcpp)
   ATP [cytoplasm] + Glycyl-L-glutamate [periplasm] + H2O [cytoplasm] => ADP [cytoplasm] + Glycyl-L-glutamate [cytoplasm] + H+ [cytoplasm] + phosphate [cytoplasm]

134. Glycylleucine diffusion extracellular to periplasm (GLYLEUtex)
   Glycylleucine [extracellular] <=> Glycylleucine [periplasm]

135. Transport of Glycylleucine by the Apical Pept1 Amino Acid Transporters, periplasmatic (GLYLEUPEPT1tcpp)
   Glycylleucine [periplasm] + H+ [periplasm] => Glycylleucine [cytoplasm] + H+ [cytoplasm]

136. Glycyl-L-methionine diffusion extracellular to periplasm (GLYMETtex)
   Glycyl-L-methionine [extracellular] <=> Glycyl-L-methionine [periplasm]

137. Glycyl-L-methionine transport via ABC system, periplasmatic (GLYMETabcpp)
   ATP [cytoplasm] + Glycyl-L-methionine [periplasm] + H2O [cytoplasm] => ADP [cytoplasm] + Glycyl-L-methionine [cytoplasm] + H+ [cytoplasm] + phosphate [cytoplasm]

138. Glycylphenylalanine diffusion extracellular to periplasm (GLYPHEtex)
   Glycylphenylalanine [extracellular] <=> Glycylphenylalanine [periplasm]

139. Glycyl-L-phenylalanine transport via ABC system, periplasmatic (GLYPHEabcpp)
   ATP [cytoplasm] + Glycylphenylalanine [periplasm] + H2O [cytoplasm] => ADP [cytoplasm] + Glycylphenylalanine [cytoplasm] + H+ [cytoplasm] + phosphate [cytoplasm]

140. Glycylproline diffusion extracellular to periplasm (GLYPROtex)
   Glycylproline [extracellular] <=> Glycylproline [periplasm]